Alanine and aspartate metabolism in Prevotella melaninogenica ATCC 25845
Subsystem of AGORA2 Prevotella melaninogenica ATCC 25845, a genome-scale metabolic model of Prevotella melaninogenica ATCC 25845, version 2.01. It holds 8 reactions and 9 genes.
Reactions are grouped by the subsystem they have in other AGORA2 strains.

1. Alanine Racemase (ALAR), EC 5.1.1.1
   L-alanine <=> D-alanine  (cytoplasm)
   Genes: 553174.6.2246.peg

2. D-alanine--D-alanine ligase (EC 6.3.2.4) (ALAALA)
   2 D-alanine + ATP => ADP + D-Alanyl-D-alanine + proton + hydrogenphosphate  (cytoplasm)

3. Argininosuccinate Lyase (ARGSL), EC 4.3.2.1
   N(omega)-(L-Arginino)succinate <=> L-arginine + Fumarate  (cytoplasm)
   Genes: 553174.6.1143_25.peg

4. N-Acetyl-L-Aspartate Amidohydrolase (NACASPAH), EC 3.5.1.15
   N-acetyl-L-aspartate(2-) + Water => Acetate + L-aspartate  (cytoplasm)
   Genes: g.2241.peg.1771

5. asparagine synthetase (ASNS2), EC 6.3.1.1
   L-aspartate + ATP + Ammonium => AMP + L-asparagine + proton + Diphosphate  (cytoplasm)
   Genes: 553174.6.971.peg

6. L-Asparagine Amidohydrolase / Cyanoamino Acid Metabolism / Nitrogen Metabolism Ec:3.5.1.1 Ec:3.5.1.38 (r0127)
   L-asparagine + Water => L-aspartate + Ammonium  (cytoplasm)
   Genes: 553174.6.1629_16.peg

7. L-aspartase (ASPT), EC 4.3.1.1
   L-aspartate => Fumarate + Ammonium  (cytoplasm)
   Genes: 553174.3.peg.1450 or 553174.3.peg.850

8. Aspartate Transaminase (ASPTA), EC 2.6.1.1
   2-Oxoglutarate + L-aspartate <=> L-glutamate + Oxaloacetate  (cytoplasm)
   Genes: 553174.6.1775.peg or 553174.6.402.peg

Genes: 553174.6.2246.peg, 553174.6.1143_25.peg, 553174.6.971.peg, 553174.3.peg.1450, 553174.3.peg.850, 553174.6.1775.peg, 553174.6.402.peg, g.2241.peg.1771, 553174.6.1629_16.peg